Oxidative phosphorylation in Homo sapiens
Subsystem of ecModel (SysBioChalmers/EnzymeConstrained_humanModels), a genome-scale metabolic model of Homo sapiens. It holds 68 reactions and 103 genes.

- H2O + PPi -> pmet_HMR_3975 in the endoplasmic reticulum. (arm), encoded by LHPP or PPA2 or PRUNE1 or PPA1.
- pmet_HMR_3975 [endoplasmic reticulum] + 4.9759e-06 prot_Q9H008 [extracellular] -> H+ [endoplasmic reticulum] + 2 Pi [endoplasmic reticulum]. (No1), encoded by LHPP.
- pmet_HMR_3975 [endoplasmic reticulum] + 4.9759e-06 prot_Q9H2U2 [extracellular] -> H+ [endoplasmic reticulum] + 2 Pi [endoplasmic reticulum]. (No2), encoded by PPA2.
- pmet_HMR_3975 [endoplasmic reticulum] + 4.9759e-06 prot_Q86TP1 [extracellular] -> H+ [endoplasmic reticulum] + 2 Pi [endoplasmic reticulum]. (No3), encoded by PRUNE1.
- pmet_HMR_3975 [endoplasmic reticulum] + 4.9759e-06 prot_Q15181 [extracellular] -> H+ [endoplasmic reticulum] + 2 Pi [endoplasmic reticulum]. (No4), encoded by PPA1.
- H2O + PPi -> pmet_HMR_3977 in the cytosol. (arm), encoded by LHPP or PPA2 or PRUNE1 or PPA1.
- 4.9759e-06 prot_Q9H008 [extracellular] + pmet_HMR_3977 [cytosol] -> H+ [cytosol] + 2 Pi [cytosol]. (No1), encoded by LHPP.
- 4.9759e-06 prot_Q9H2U2 [extracellular] + pmet_HMR_3977 [cytosol] -> H+ [cytosol] + 2 Pi [cytosol]. (No2), encoded by PPA2.
- 4.9759e-06 prot_Q86TP1 [extracellular] + pmet_HMR_3977 [cytosol] -> H+ [cytosol] + 2 Pi [cytosol]. (No3), encoded by PRUNE1.
- 4.9759e-06 prot_Q15181 [extracellular] + pmet_HMR_3977 [cytosol] -> H+ [cytosol] + 2 Pi [cytosol]. (No4), encoded by PPA1.
- H2O + PPi -> pmet_HMR_3979 in the peroxisome. (arm), encoded by LHPP or PPA2 or PRUNE1 or PPA1.
- 4.9759e-06 prot_Q9H008 [extracellular] + pmet_HMR_3979 [peroxisome] -> H+ [peroxisome] + 2 Pi [peroxisome]. (No1), encoded by LHPP.
- 4.9759e-06 prot_Q9H2U2 [extracellular] + pmet_HMR_3979 [peroxisome] -> H+ [peroxisome] + 2 Pi [peroxisome]. (No2), encoded by PPA2.
- 4.9759e-06 prot_Q86TP1 [extracellular] + pmet_HMR_3979 [peroxisome] -> H+ [peroxisome] + 2 Pi [peroxisome]. (No3), encoded by PRUNE1.
- 4.9759e-06 prot_Q15181 [extracellular] + pmet_HMR_3979 [peroxisome] -> H+ [peroxisome] + 2 Pi [peroxisome]. (No4), encoded by PPA1.
- FADH2 + ubiquinone -> pmet_HMR_6911 in the mitochondria. (arm), encoded by ETFB or ETFA or SDHC or ETFDH.
- pmet_HMR_6911 [mitochondria] + 3.4125e-06 prot_P38117 [extracellular] -> FAD [mitochondria] + ubiquinol [mitochondria]. (No1), encoded by ETFB.
- pmet_HMR_6911 [mitochondria] + 3.4125e-06 prot_P13804 [extracellular] -> FAD [mitochondria] + ubiquinol [mitochondria]. (No2), encoded by ETFA.
- 3.4125e-06 prot_Q99643 [extracellular] + pmet_HMR_6911 [mitochondria] -> FAD [mitochondria] + ubiquinol [mitochondria]. (No3), encoded by SDHC.
- pmet_HMR_6911 [mitochondria] + 3.4125e-06 prot_Q16134 [extracellular] -> FAD [mitochondria] + ubiquinol [mitochondria]. (No4), encoded by ETFDH.
- H2O + PPi -> pmet_HMR_6912 in the mitochondria. (arm), encoded by LHPP or PPA2 or PRUNE1 or PPA1.
- 4.9759e-06 prot_Q9H008 [extracellular] + pmet_HMR_6912 [mitochondria] -> H+ [mitochondria] + 2 Pi [mitochondria]. (No1), encoded by LHPP.
- 4.9759e-06 prot_Q9H2U2 [extracellular] + pmet_HMR_6912 [mitochondria] -> H+ [mitochondria] + 2 Pi [mitochondria]. (No2), encoded by PPA2.
- 4.9759e-06 prot_Q86TP1 [extracellular] + pmet_HMR_6912 [mitochondria] -> H+ [mitochondria] + 2 Pi [mitochondria]. (No3), encoded by PRUNE1.
- 4.9759e-06 prot_Q15181 [extracellular] + pmet_HMR_6912 [mitochondria] -> H+ [mitochondria] + 2 Pi [mitochondria]. (No4), encoded by PPA1.
- ADP [mitochondria] + Pi [mitochondria] + 4 H+ [inner mitochondria] -> pmet_HMR_6916 [mitochondria]. (arm), encoded by (ATP5F1D and ATP5F1B and ATP5PB and ATP5F1E and ATP5F1A and ATP5PF and ATP5MC1 and ATP5F1C and ATP5MG and ATP5PD and ATP5ME and MT-ATP6 and MT-ATP8 and ATP5MF and ATP5PO) or ATPAF1 or DMAC2L or ATP5MC2 or ATP5MC3 or ATP5MJ or ATPAF2 or ATP5MK.
- pmet_HMR_6916 [mitochondria] + 1.634e-05 prot_O75947 [extracellular] + 1.634e-05 prot_O75964 [extracellular] + 1.634e-05 prot_P00846 [extracellular] + 1.634e-05 prot_P03928 [extracellular] + 1.634e-05 prot_P05496 [extracellular] + 1.634e-05 prot_P06576 [extracellular] + 1.634e-05 prot_P18859 [extracellular] + 1.634e-05 prot_P24539 [extracellular] + 1.634e-05 prot_P25705 [extracellular] + 1.634e-05 prot_P30049 [extracellular] + 1.634e-05 prot_P36542 [extracellular] + 1.634e-05 prot_P48047 [extracellular] + 1.634e-05 prot_P56134 [extracellular] + 1.634e-05 prot_P56381 [extracellular] + 1.634e-05 prot_P56385 [extracellular] -> ATP [mitochondria] + 4 H+ [mitochondria] + H2O [mitochondria]. (No1), encoded by ATP5F1D and ATP5F1B and ATP5PB and ATP5F1E and ATP5F1A and ATP5PF and ATP5MC1 and ATP5F1C and ATP5MG and ATP5PD and ATP5ME and MT-ATP6 and MT-ATP8 and ATP5MF and ATP5PO.
- pmet_HMR_6916 [mitochondria] + 1.634e-05 prot_Q5TC12 [extracellular] -> ATP [mitochondria] + 4 H+ [mitochondria] + H2O [mitochondria]. (No2), encoded by ATPAF1.
- pmet_HMR_6916 [mitochondria] + 1.634e-05 prot_Q99766 [extracellular] -> ATP [mitochondria] + 4 H+ [mitochondria] + H2O [mitochondria]. (No3), encoded by DMAC2L.
- pmet_HMR_6916 [mitochondria] + 1.634e-05 prot_Q06055 [extracellular] -> ATP [mitochondria] + 4 H+ [mitochondria] + H2O [mitochondria]. (No4), encoded by ATP5MC2.
- pmet_HMR_6916 [mitochondria] + 1.634e-05 prot_P48201 [extracellular] -> ATP [mitochondria] + 4 H+ [mitochondria] + H2O [mitochondria]. (No5), encoded by ATP5MC3.
- pmet_HMR_6916 [mitochondria] + 1.634e-05 prot_P56378 [extracellular] -> ATP [mitochondria] + 4 H+ [mitochondria] + H2O [mitochondria]. (No6), encoded by ATP5MJ.
- pmet_HMR_6916 [mitochondria] + 1.634e-05 prot_Q8N5M1 [extracellular] -> ATP [mitochondria] + 4 H+ [mitochondria] + H2O [mitochondria]. (No7), encoded by ATPAF2.
- pmet_HMR_6916 [mitochondria] + 1.634e-05 prot_Q96IX5 [extracellular] -> ATP [mitochondria] + 4 H+ [mitochondria] + H2O [mitochondria]. (No8), encoded by ATP5MK.
- 5 H+ + NADH + ubiquinone -> pmet_HMR_6921 in the mitochondria. (arm), encoded by (NDUFAB1 and NDUFS1 and NDUFB4 and NDUFB2 and NDUFB7 and NDUFC1 and NDUFS8 and NDUFS7 and NDUFB3 and NDUFA8 and NDUFA1 and NDUFA5 and NDUFA10 and NDUFA2 and NDUFB5 and NDUFA9 and NDUFB10 and NDUFS6 and NDUFB11 and NDUFB9 and NDUFC2 and NDUFS2 and NDUFV3 and NDUFS4 and NDUFB6 and NDUFB8 and NDUFV1 and NDUFS5 and NDUFA11 and NDUFV2 and NDUFB1 and NDUFA12 and NDUFA13 and COXFA4 and MT-ND6 and MT-ND2 and MT-ND5 and MT-ND3 and MT-ND1 and MT-ND4L and NDUFS3) or EARS2 or IK or NDUFA3 or NDUFA6 or COXFA4L2 or MT-ND4.
- pmet_HMR_6921 [mitochondria] + 0.00010288 prot_O00217 [extracellular] + 0.00010288 prot_O00483 [extracellular] + 0.00010288 prot_O14561 [extracellular] + 0.00010288 prot_O15239 [extracellular] + 0.00010288 prot_O43181 [extracellular] + 0.00010288 prot_O43674 [extracellular] + 0.00010288 prot_O43676 [extracellular] + 0.00010288 prot_O43677 [extracellular] + 0.00010288 prot_O43678 [extracellular] + 0.00010288 prot_O43920 [extracellular] + 0.00010288 prot_O75251 [extracellular] + 0.00010288 prot_O75306 [extracellular] + 0.00010288 prot_O75380 [extracellular] + 0.00010288 prot_O75438 [extracellular] + 0.00010288 prot_O75489 [extracellular] + 0.00010288 prot_O95139 [extracellular] + 0.00010288 prot_O95168 [extracellular] + 0.00010288 prot_O95169 [extracellular] + 0.00010288 prot_O95178 [extracellular] + 0.00010288 prot_O95298 [extracellular] + 0.00010288 prot_O95299 [extracellular] + 0.00010288 prot_O96000 [extracellular] + 0.00010288 prot_P03886 [extracellular] + 0.00010288 prot_P03891 [extracellular] + 0.00010288 prot_P03897 [extracellular] + 0.00010288 prot_P03901 [extracellular] + 0.00010288 prot_P03915 [extracellular] + 0.00010288 prot_P03923 [extracellular] + 0.00010288 prot_P17568 [extracellular] + 0.00010288 prot_P19404 [extracellular] + 0.00010288 prot_P28331 [extracellular] + 0.00010288 prot_P49821 [extracellular] + 0.00010288 prot_P51970 [extracellular] + 0.00010288 prot_P56181 [extracellular] + 0.00010288 prot_Q16718 [extracellular] + 0.00010288 prot_Q16795 [extracellular] + 0.00010288 prot_Q86Y39 [extracellular] + 0.00010288 prot_Q9NX14 [extracellular] + 0.00010288 prot_Q9P0J0 [extracellular] + 0.00010288 prot_Q9UI09 [extracellular] + 0.00010288 prot_Q9Y6M9 [extracellular] -> NAD+ [mitochondria] + ubiquinol [mitochondria] + 4 H+ [inner mitochondria]. (No1), encoded by NDUFAB1 and NDUFS1 and NDUFB4 and NDUFB2 and NDUFB7 and NDUFC1 and NDUFS8 and NDUFS7 and NDUFB3 and NDUFA8 and NDUFA1 and NDUFA5 and NDUFA10 and NDUFA2 and NDUFB5 and NDUFA9 and NDUFB10 and NDUFS6 and NDUFB11 and NDUFB9 and NDUFC2 and NDUFS2 and NDUFV3 and NDUFS4 and NDUFB6 and NDUFB8 and NDUFV1 and NDUFS5 and NDUFA11 and NDUFV2 and NDUFB1 and NDUFA12 and NDUFA13 and COXFA4 and MT-ND6 and MT-ND2 and MT-ND5 and MT-ND3 and MT-ND1 and MT-ND4L and NDUFS3.
- pmet_HMR_6921 [mitochondria] + 0.0002924 prot_Q5JPH6 [extracellular] -> NAD+ [mitochondria] + ubiquinol [mitochondria] + 4 H+ [inner mitochondria]. (No2), encoded by EARS2.
- pmet_HMR_6921 [mitochondria] + 0.00010288 prot_Q13123 [extracellular] -> NAD+ [mitochondria] + ubiquinol [mitochondria] + 4 H+ [inner mitochondria]. (No3), encoded by IK.
- pmet_HMR_6921 [mitochondria] + 0.00010288 prot_O95167 [extracellular] -> NAD+ [mitochondria] + ubiquinol [mitochondria] + 4 H+ [inner mitochondria]. (No4), encoded by NDUFA3.
- pmet_HMR_6921 [mitochondria] + 0.00010288 prot_P56556 [extracellular] -> NAD+ [mitochondria] + ubiquinol [mitochondria] + 4 H+ [inner mitochondria]. (No5), encoded by NDUFA6.
- pmet_HMR_6921 [mitochondria] + 0.00010288 prot_Q9NRX3 [extracellular] -> NAD+ [mitochondria] + ubiquinol [mitochondria] + 4 H+ [inner mitochondria]. (No6), encoded by COXFA4L2.
- pmet_HMR_6921 [mitochondria] + 0.00010288 prot_P03905 [extracellular] -> NAD+ [mitochondria] + ubiquinol [mitochondria] + 4 H+ [inner mitochondria]. (No7), encoded by MT-ND4.
- FAD + ubiquinol -> pmet_HMR_6911_REV in the mitochondria. (reversible) (arm), encoded by ETFB or ETFA or SDHC or ETFDH.
- 3.4125e-06 prot_P38117 [extracellular] + pmet_HMR_6911_REV [mitochondria] -> FADH2 [mitochondria] + ubiquinone [mitochondria]. (reversible) (No1), encoded by ETFB.
- 3.4125e-06 prot_P13804 [extracellular] + pmet_HMR_6911_REV [mitochondria] -> FADH2 [mitochondria] + ubiquinone [mitochondria]. (reversible) (No2), encoded by ETFA.
- 3.4125e-06 prot_Q99643 [extracellular] + pmet_HMR_6911_REV [mitochondria] -> FADH2 [mitochondria] + ubiquinone [mitochondria]. (reversible) (No3), encoded by SDHC.
- 3.4125e-06 prot_Q16134 [extracellular] + pmet_HMR_6911_REV [mitochondria] -> FADH2 [mitochondria] + ubiquinone [mitochondria]. (reversible) (No4), encoded by ETFDH.
- 4 ferrocytochrome C + 8 H+ + O2 -> pmet_HMR_6914 in the mitochondria. (arm), encoded by (COX15 and COX4I1 and COX6C and COX5A and MT-CO2 and MT-CO1 and MT-CO3) or COX6A1 or COX7A2 or COX7A2L or COX6B1 or COX7C or COX7B or COX5B or COX17 or COX8A.
- pmet_HMR_6914 [mitochondria] + 9.2593e-05 prot_P00395 [extracellular] + 9.2593e-05 prot_P00403 [extracellular] + 9.2593e-05 prot_P00414 [extracellular] + 9.2593e-05 prot_P09669 [extracellular] + 9.2593e-05 prot_P13073 [extracellular] + 9.2593e-05 prot_P20674 [extracellular] + 9.2593e-05 prot_Q7KZN9 [extracellular] -> 4 ferricytochrome C [mitochondria] + 2 H2O [mitochondria] + 4 H+ [inner mitochondria]. (No1), encoded by COX15 and COX4I1 and COX6C and COX5A and MT-CO2 and MT-CO1 and MT-CO3.
- 2 ferricytochrome C + 2 H+ + ubiquinol -> pmet_HMR_6918 in the mitochondria. (arm), encoded by UQCRC1 or UQCR11 or UQCRC2 or UQCRB or UQCRQ or UQCRFS1 or UQCRH or CYC1 or UQCR10 or MT-CYB.
- pmet_HMR_6918 [mitochondria] + 1.9841e-06 prot_P31930 [extracellular] -> 2 ferrocytochrome C [mitochondria] + ubiquinone [mitochondria] + 4 H+ [inner mitochondria]. (No1), encoded by UQCRC1.
- pmet_HMR_6918 [mitochondria] + 1.9841e-06 prot_O14957 [extracellular] -> 2 ferrocytochrome C [mitochondria] + ubiquinone [mitochondria] + 4 H+ [inner mitochondria]. (No2), encoded by UQCR11.
- pmet_HMR_6918 [mitochondria] + 1.9841e-06 prot_P22695 [extracellular] -> 2 ferrocytochrome C [mitochondria] + ubiquinone [mitochondria] + 4 H+ [inner mitochondria]. (No3), encoded by UQCRC2.
- pmet_HMR_6918 [mitochondria] + 1.9841e-06 prot_P14927 [extracellular] -> 2 ferrocytochrome C [mitochondria] + ubiquinone [mitochondria] + 4 H+ [inner mitochondria]. (No4), encoded by UQCRB.
- pmet_HMR_6918 [mitochondria] + 1.9841e-06 prot_O14949 [extracellular] -> 2 ferrocytochrome C [mitochondria] + ubiquinone [mitochondria] + 4 H+ [inner mitochondria]. (No5), encoded by UQCRQ.
- pmet_HMR_6918 [mitochondria] + 1.9841e-06 prot_P47985 [extracellular] -> 2 ferrocytochrome C [mitochondria] + ubiquinone [mitochondria] + 4 H+ [inner mitochondria]. (No6), encoded by UQCRFS1.
- pmet_HMR_6918 [mitochondria] + 1.9841e-06 prot_P07919 [extracellular] -> 2 ferrocytochrome C [mitochondria] + ubiquinone [mitochondria] + 4 H+ [inner mitochondria]. (No7), encoded by UQCRH.
- pmet_HMR_6918 [mitochondria] + 1.9841e-06 prot_P08574 [extracellular] -> 2 ferrocytochrome C [mitochondria] + ubiquinone [mitochondria] + 4 H+ [inner mitochondria]. (No8), encoded by CYC1.
- pmet_HMR_6918 [mitochondria] + 1.9841e-06 prot_Q9UDW1 [extracellular] -> 2 ferrocytochrome C [mitochondria] + ubiquinone [mitochondria] + 4 H+ [inner mitochondria]. (No9), encoded by UQCR10.
- pmet_HMR_6918 [mitochondria] + 1.9841e-06 prot_P00156 [extracellular] -> 2 ferrocytochrome C [mitochondria] + ubiquinone [mitochondria] + 4 H+ [inner mitochondria]. (No10), encoded by MT-CYB.
- pmet_HMR_6914 [mitochondria] + 9.2593e-05 prot_P12074 [extracellular] -> 4 ferricytochrome C [mitochondria] + 2 H2O [mitochondria] + 4 H+ [inner mitochondria]. (No2), encoded by COX6A1.
- pmet_HMR_6914 [mitochondria] + 9.2593e-05 prot_O14548 [extracellular] -> 4 ferricytochrome C [mitochondria] + 2 H2O [mitochondria] + 4 H+ [inner mitochondria]. (No3), encoded by COX7A2L.
- pmet_HMR_6914 [mitochondria] + 9.2593e-05 prot_P14854 [extracellular] -> 4 ferricytochrome C [mitochondria] + 2 H2O [mitochondria] + 4 H+ [inner mitochondria]. (No4), encoded by COX6B1.
- pmet_HMR_6914 [mitochondria] + 9.2593e-05 prot_P15954 [extracellular] -> 4 ferricytochrome C [mitochondria] + 2 H2O [mitochondria] + 4 H+ [inner mitochondria]. (No5), encoded by COX7C.
- pmet_HMR_6914 [mitochondria] + 9.2593e-05 prot_P24311 [extracellular] -> 4 ferricytochrome C [mitochondria] + 2 H2O [mitochondria] + 4 H+ [inner mitochondria]. (No6), encoded by COX7B.
- pmet_HMR_6914 [mitochondria] + 9.2593e-05 prot_P10606 [extracellular] -> 4 ferricytochrome C [mitochondria] + 2 H2O [mitochondria] + 4 H+ [inner mitochondria]. (No7), encoded by COX5B.
- pmet_HMR_6914 [mitochondria] + 9.2593e-05 prot_Q14061 [extracellular] -> 4 ferricytochrome C [mitochondria] + 2 H2O [mitochondria] + 4 H+ [inner mitochondria]. (No8), encoded by COX17.
- pmet_HMR_6914 [mitochondria] + 9.2593e-05 prot_P10176 [extracellular] -> 4 ferricytochrome C [mitochondria] + 2 H2O [mitochondria] + 4 H+ [inner mitochondria]. (No9), encoded by COX8A.

Genes: LHPP, PPA2, PRUNE1, PPA1, ETFB, ETFA, SDHC, ETFDH, COX15, COX4I1, COX6C, COX5A, MT-CO2, MT-CO1, MT-CO3, COX6A1, COX7A2, COX7A2L, COX6B1, COX7C, COX7B, COX5B, COX17, COX8A, ATP5F1D, ATP5F1B, ATP5PB, ATP5F1E, ATP5F1A, ATP5PF, ATP5MC1, ATP5F1C, ATP5MG, ATP5PD, ATP5ME, MT-ATP6, MT-ATP8, ATP5MF, ATP5PO, ATPAF1, DMAC2L, ATP5MC2, ATP5MC3, ATP5MJ, ATPAF2, ATP5MK, UQCRC1, UQCR11, UQCRC2, UQCRB, UQCRQ, UQCRFS1, UQCRH, CYC1, UQCR10, MT-CYB, NDUFAB1, NDUFS1, NDUFB4, NDUFB2, NDUFB7, NDUFC1, NDUFS8, NDUFS7, NDUFB3, NDUFA8, NDUFA1, NDUFA5, NDUFA10, NDUFA2, NDUFB5, NDUFA9, NDUFB10, NDUFS6, NDUFB11, NDUFB9, NDUFC2, NDUFS2, NDUFV3, NDUFS4, NDUFB6, NDUFB8, NDUFV1, NDUFS5, NDUFA11, NDUFV2, NDUFB1, NDUFA12, NDUFA13, COXFA4, MT-ND6, MT-ND2, MT-ND5, MT-ND3, MT-ND1, MT-ND4L, NDUFS3, EARS2, IK, NDUFA3, NDUFA6, COXFA4L2, MT-ND4